The Consensus Genome-Scale Metabolic Model of Yeast (hongzhonglu/digital_cell_course): genome-scale metabolic model of Saccharomyces cerevisiae S288C
File BY4741_Stressed_1784042160_C50_BY50.xml in the GitHub repository hongzhonglu/digital_cell_course.

The model has 2843 reactions, 2412 metabolites and 795 genes. Metabolites by compartment: cytoplasm 743, extracellular 279, mitochondrion 279, endoplasmic reticulum membrane 238, lipid particle 144, peroxisome 118, mitochondrial membrane 107, endoplasmic reticulum 97, cell envelope 94, nucleus 79, vacuolar membrane 78, Golgi 58, Golgi membrane 54, vacuole 44.

Subsystems (reactions, genes):
- Exchange reaction: 273, 0
- Glycerolipid metabolism: 244, 27
- Transport [c, e]: 198, 90
- SLIME reaction: 188, 0
- Glycerophospholipid metabolism: 124, 19
- Inositol phosphate metabolism: 107, 13
- Transport [c, m]: 103, 21
- Sphingoglycolipid metabolism: 80, 1
- Transport [erm, lp]: 78, 0
- Transport [c, erm]: 72, 3
- Sphingolipid metabolism: 66, 6
- Purine metabolism: 63, 38
- Transport [ce, erm]: 52, 1
- Pyrimidine metabolism: 51, 22
- Transport [c, n]: 49, 0
- Fatty acid degradation: 42, 4
- Transport [er, g]: 41, 1
- Transport [erm, vm]: 40, 0
- Transport [c, v]: 38, 12
- Transport [c, lp]: 34, 0
- Biosynthesis of unsaturated fatty acids: 33, 7
- Transport [erm, gm]: 32, 1
- Terpenoid backbone biosynthesis: 30, 12
- Transport [erm, mm]: 30, 0
- Transport [c, ce]: 29, 2
- Transport [c, p]: 27, 2
- Transport [c, er]: 27, 3
- Glycolysis / gluconeogenesis: 26, 42
- tRNA metabolism: 24, 25
- Glycine, serine and threonine metabolism: 24, 20
- Arginine and proline metabolism: 23, 17
- Cysteine and methionine metabolism: 22, 25
- Fatty acid biosynthesis: 21, 10
- Fatty acid ester pathway: 21, 22
- Valine, leucine and isoleucine metabolism: 20, 10
- Steroid biosynthesis: 20, 16
- Phenylalanine, tyrosine and tryptophan biosynthesis: 19, 13
- Nicotinate and nicotinamide metabolism: 18, 14
- Alanine, aspartate and glutamate metabolism: 17, 20
- Citrate cycle (TCA cycle): 16, 21
- Starch and sucrose metabolism: 15, 25
- Pyruvate metabolism: 14, 19
- Porphyrin and chlorophyll metabolism: 14, 23
- Glutathione metabolism: 14, 21
- Transport [c, vm]: 14, 1
- Transport [c, mm]: 14, 0
- Tryptophan metabolism: 13, 12
- Pentose phosphate pathway: 13, 19
- Transport [c, g]: 13, 2
- Riboflavin metabolism: 12, 13
- Sulfur metabolism: 12, 11
- Complex alcohol metabolism: 12, 12
- Oxidative phosphorylation: 12, 55
- Thiamine metabolism: 12, 7
- Histidine metabolism: 10, 7
- Pantothenate and coa biosynthesis: 10, 10
- Dipeptidases: 10, 2
- Folate biosynthesis: 9, 7
- Tyrosine metabolism: 9, 6
- Amino sugar and nucleotide sugar metabolism: 9, 11
- Alternate carbon metabolism: 9, 7
- Growth: 9, 0
- Lysine metabolism: 8, 13
- Vitamin b6 metabolism: 8, 5
- Fructose and mannose metabolism: 8, 9
- Phenylalanine metabolism: 8, 12
- Transport [erm, n]: 8, 0
- Transport [vm, gm]: 8, 0
- Transport [vm, ce]: 8, 0
- One carbon pool by folate: 7, 4
- Arginine biosynthesis: 7, 6
- N-glycan biosynthesis: 7, 17
- Glyoxylate and dicarboxylate metabolism: 7, 3
- Butanoate metabolism: 6, 5
- Pentose and glucuronate interconversions: 6, 2
- Arachidonic acid metabolism: 6, 1
- Transport [c, gm]: 6, 0
- Methylglyoxal metabolism: 6, 6
- Galactose metabolism: 5, 2
- Transport [erm, er]: 5, 1
- Transport [p, m]: 5, 0
- Ubiquinone and other terpenoid-quinone biosynthesis: 4, 1
- Beta-alanine metabolism: 4, 3
- Nitrogen metabolism: 4, 1
- Transport [m, mm]: 4, 2
- Cyclic nucleotide metabolism: 3, 1
- C5-branched dibasic acid metabolism: 3, 2
- Biotin metabolism: 2, 1
- Cellular response to anaerobic conditions: 2, 1
- Superoxide metabolism: 2, 2
- Taurine and hypotaurine metabolism: 2, 0
- Propanoate metabolism: 1, 0
- Transport [m, v]: 1, 2
- DNA repair: 1, 1

Biomass reaction biomass pseudoreaction: 55.3 ATP + 55.3 H2O + lipid + protein + carbohydrate + RNA + DNA + cofactor + ion => 55.3 ADP + biomass + 55.3 H+ + 55.3 phosphate